One subsystem of AGORA2 Streptococcus pneumoniae NorthCarolina6A 23, a genome-scale metabolic model of Streptococcus pneumoniae NorthCarolina6A 23, version 2.01: 22 reactions and 12 genes.

- (R)-2,3-Dihydroxy-3-methylbutanoate → 3-methyl-2-oxobutanoate + H2O in the cytosol. dihydroxy-acid dehydratase (2,3-dihydroxy-3-methylbutanoate) (EC 4.2.1.9), encoded by 760887.3.2151.peg.
- 3-Carboxy-3-hydroxy-4-methylpentanoate + CoA + H+ ⇌ 3-methyl-2-oxobutanoate + Acetyl-CoA + H2O in the cytosol. 3-methyl-2-oxobutanoate synthase (EC 2.3.3.13, 4.1.3.12), encoded by 760887.3.1282.peg or 760887.3.1283.peg.
- 2-Oxoglutarate + L-valine ⇌ 3-methyl-2-oxobutanoate + L-glutamate in the cytosol. Valine Transaminase (EC 2.6.1.42, 2.6.1.6), encoded by 760887.3.890_18.peg.
- 2-Oxoglutarate + L-isoleucine ⇌ 3-methyl-2-oxopentanoate + L-glutamate in the cytosol. Isoleucine Transaminase (EC 2.6.1.42), encoded by 760887.3.890_18.peg.
- 3-methyl-2-oxopentanoate + CoA + NAD+ → 2-methylbutanoyl-CoA(4-) + CO2 + NADH in the cytosol. 2-oxoisovalerate dehydrogenase (acylating; 3-methyl-2-oxopentanoate) (EC 1.2.1.25), no gene assigned.
- 2-Oxoglutarate + L-leucine ⇌ 4-methyl-2-oxopentanoate + L-glutamate in the cytosol. Leucine Transaminase (EC 2.6.1.42, 2.6.1.6, 2.6.1.67), encoded by 760887.3.890_18.peg.
- 4-methyl-2-oxopentanoate + CoA + NAD+ ⇌ CO2 + Isovaleryl-CoA + NADH in the cytosol. 2-oxoisovalerate dehydrogenase (acylating; 4-methyl-2-oxopentaoate) (EC 1.2.1.25), no gene assigned.
- D-erythro-3-Methylmalate + NAD+ → 2-Oxobutanoate + CO2 + NADH in the cytosol. (2R,3S)-3-methylmalate:NAD+ oxidoreductase, encoded by 760887.3.1281.peg.
- 2-Oxobutanoate + Hydroxy ethyl Thiamin diphosphate ⇌ (S)-2-Aceto-2-hydroxybutanoate + Thiamine diphosphate in the cytosol. (S)-2-Aceto-2-hydroxybutanoate pyruvate-lyase (carboxylating) (EC 2.2.1.6), encoded by 760887.3.494_6.peg or 760887.3.495_7.peg.
- (S)-2-Aceto-2-hydroxybutanoate ⇌ (R)-3-Hydroxy-3-methyl-2-oxopentanoate in the cytosol. (S)-2-Aceto-2-hydroxybutanoate isomerase (EC 1.1.1.86, 5.4.99.3), encoded by SPAR146_RS05895.
- (R)-2,3-Dihydroxy-3-methylpentanoate + NADP+ ⇌ (R)-3-Hydroxy-3-methyl-2-oxopentanoate + H+ + NADPH in the cytosol. (R)-2,3-Dihydroxy-3-methylpentanoate:NADP+ oxidoreductase (EC 1.1.1.86), encoded by SPAR146_RS05895.
- (S)-2-Aceto-2-hydroxybutanoate + H+ + NADPH ⇌ (R)-2,3-Dihydroxy-3-methylpentanoate + NADP+ in the cytosol. ketol-acid reductoisomerase (2-Acetolactate) (EC 1.1.1.86), encoded by 760887.3.496.peg.
- (R)-2,3-Dihydroxy-3-methylpentanoate → 3-methyl-2-oxopentanoate + H2O in the cytosol. Dihydroxy-acid dehydratase (2,3-dihydroxy-3-methylpentanoate) (EC 4.2.1.9), encoded by 760887.3.2151.peg.
- H+ + Pyruvate + Thiamine diphosphate → CO2 + Hydroxy ethyl Thiamin diphosphate in the cytosol. pyruvatethiamin diphosphate acetaldehydetransferase (EC 2.2.1.6), encoded by SPAR146_RS05885 and SPAR146_RS05890.
- (S)-2-Acetolactate + Thiamine diphosphate ⇌ Hydroxy ethyl Thiamin diphosphate + Pyruvate in the cytosol. 2-Acetolactate pyruvate-lyase (carboxylating) (EC 2.2.1.6), encoded by 760887.3.494_6.peg or 760887.3.495_7.peg.
- 3-Carboxy-2-hydroxy-4-methylpentanoate + NAD+ ⇌ 3-Carboxy-4-methyl-2-oxopentanoate + H+ + NADH in the cytosol. 3-isopropylmalate dehydrogenase (EC 1.1.1.85), encoded by 760887.3.1281.peg.
- 3-Carboxy-4-methyl-2-oxopentanoate + H+ → 4-methyl-2-oxopentanoate + CO2 in the cytosol. 2-Oxo-4-methyl-3-carboxypentanoate decarboxylation (EC 1.1.1.85), no gene assigned.
- 3-Carboxy-2-hydroxy-4-methylpentanoate ⇌ 2-Isopropylmaleate + H2O in the cytosol. 3-isopropylmalate dehydratase (EC 4.2.1.33), encoded by 760887.3.1279_16.peg.
- 2-Isopropylmaleate + H2O ⇌ 3-Carboxy-3-hydroxy-4-methylpentanoate in the cytosol. 2-isopropylmalate hydratase (EC 4.2.1.33), encoded by 760887.3.1279_16.peg.
- (R)-2,3-Dihydroxy-3-methylbutanoate + NADP+ ⇌ (S)-2-Acetolactate + H+ + NADPH in the cytosol. ketol-acid reductoisomerase (2,3-dihydroxy-3-methylbutanoate) (EC 1.1.1.86), encoded by 760887.3.496.peg.
- (S)-2-Acetolactate ⇌ 2-Oxo-3-hydroxyisovalerate in the cytosol. (S)-2-Acetolactate isomerase (EC 5.4.99.3, 1.1.1.86), encoded by 760887.3.496.peg.
- (R)-2,3-Dihydroxy-3-methylbutanoate + NADP+ ⇌ 2-Oxo-3-hydroxyisovalerate + H+ + NADPH in the cytosol. ketol-acid reductoisomerase (2,3-dihydroxy-3-methylbutanoate) (EC 1.1.1.86), encoded by 760887.3.496.peg.

Genes: SPAR146_RS05895, 760887.3.1282.peg, 760887.3.1283.peg, 760887.3.494_6.peg, 760887.3.495_7.peg, SPAR146_RS05885, SPAR146_RS05890, 760887.3.496.peg, 760887.3.2151.peg, 760887.3.890_18.peg, 760887.3.1281.peg, 760887.3.1279_16.peg

Subsystem: Valine, leucine, and isoleucine metabolism